Reactions with no subsystem in an organism or community that the file does not name (part 4 of 4)
Subsystem of Deterministic (JonahRileyHuggins/SingleCell), a genome-scale metabolic model of an organism or community that the file does not name. It holds 1352 reactions.

933. vC103
   nuc_prot_CCNB__CDK1__CDKN1A → nuc_prot_CCNB__CDK1 + nuc_prot_CDKN1A  (nucleus)

934. vC71
   nuc_prot_CCNB__CDK1 → nuc_prot_i_CCNB__CDK1  (nucleus)

935. vC68
   nuc_prot_i_CCNB__CDK1 → nuc_prot_CCNB  (nucleus)

936. vC67
   nuc_prot_CCNB → nuc_prot_i_CCNB__CDK1  (nucleus)

937. vC72
   nuc_prot_i_CCNB__CDK1 → nuc_prot_CCNB__CDK1  (nucleus)

938. vC73
   nuc_prot_CDKN1B + nuc_prot_CCNB__CDK1 → nuc_prot_CCNB__CDK1__CDKN1B  (nucleus)

939. vC74
   nuc_prot_CCNB__CDK1__CDKN1B → nuc_prot_CDKN1B + nuc_prot_CCNB__CDK1  (nucleus)

940. vC52
   nuc_prot_CDKN1B → nuc_prot_p_CDKN1B  (nucleus)

941. vC53
   nuc_prot_p_CDKN1B → nuc_prot_CDKN1B  (nucleus)

942. vC39
   nuc_prot_CDC25A__CCNE__CDK2 → nuc_prot_i_CDC25A__CCNE__CDK2  (nucleus)

943. vC40
   nuc_prot_i_CDC25A__CCNE__CDK2 → nuc_prot_CDC25A__CCNE__CDK2  (nucleus)

944. vC56
   nuc_prot_a_CDH1 → nuc_prot_i_CDH1  (nucleus)

945. vC57
   nuc_prot_i_CDH1 → nuc_prot_a_CDH1  (nucleus)

946. vC62
   nuc_prot_p_CDC25__CCNA__CDK2 → nuc_prot_i_CDC25B__CCNA__CDK2  (nucleus)

947. vC63
   nuc_prot_i_CDC25B__CCNA__CDK2 → nuc_prot_p_CDC25__CCNA__CDK2  (nucleus)

948. vC76
   nuc_prot_i_CDC20 → nuc_prot_a_CDC20  (nucleus)

949. vC77
   nuc_prot_a_CDC20 → nuc_prot_i_CDC20  (nucleus)

950. vC81
   nuc_prot_CDC25__CCNB__CDK1 → nuc_prot_i_CDC25C__CCNB__CDK1  (nucleus)

951. vC82
   nuc_prot_i_CDC25C__CCNB__CDK1 → nuc_prot_CDC25__CCNB__CDK1  (nucleus)

952. vC86
   nuc_prot_WEE1 → nuc_prot_p_WEE1  (nucleus)

953. vC87
   nuc_prot_p_WEE1 → nuc_prot_WEE1  (nucleus)

954. vA36
   mit_prot_a_BAX + mit_prot_BCL2 → mit_prot_BAX__BCL2  (mitochondria)

955. vA37
   mit_prot_BAX__BCL2 → mit_prot_a_BAX + mit_prot_BCL2  (mitochondria)

956. vA40
   mit_prot_BCL2 + mit_prot_a_BAX__BAX → mit_prot_a_BAX__BAX__BCL2  (mitochondria)

957. vA41
   mit_prot_a_BAX__BAX__BCL2 → mit_prot_BCL2 + mit_prot_a_BAX__BAX  (mitochondria)

958. vA44
   mit_prot_BCL2 + mit_prot_a_BAX__BAX__BAX__BAX → mit_prot_a_BAX__BAX__BAX__BAX__BCL2  (mitochondria)

959. vA45
   mit_prot_a_BAX__BAX__BAX__BAX__BCL2 → mit_prot_BCL2 + mit_prot_a_BAX__BAX__BAX__BAX  (mitochondria)

960. vA43
   mit_prot_a_BAX__BAX__BAX__BAX → mit_prot_a_BAX__BAX + mit_prot_a_BAX__BAX  (mitochondria)

961. vA39
   mit_prot_a_BAX__BAX → mit_prot_a_BAX + mit_prot_a_BAX  (mitochondria)

962. vA38
   mit_prot_a_BAX + mit_prot_a_BAX → mit_prot_a_BAX__BAX  (mitochondria)

963. vA42
   mit_prot_a_BAX__BAX + mit_prot_a_BAX__BAX → mit_prot_a_BAX__BAX__BAX__BAX  (mitochondria)

964. vA46
   mit_prot_a_BAX__BAX__BAX__BAX + mit_imp_Membrane → mit_mixed_a_BAX__BAX__BAX__BAX__Membrane  (mitochondria)

965. vA47
   mit_mixed_a_BAX__BAX__BAX__BAX__Membrane → mit_prot_a_BAX__BAX__BAX__BAX + mit_imp_Membrane  (mitochondria)

966. vA48
   mit_mixed_a_BAX__BAX__BAX__BAX__Membrane → mit_prot_a_BAX__BAX__BAX__BAX + mit_imp_a_Membrane  (mitochondria)

967. vA49
   mit_imp_a_Membrane + mit_mixed_CYC1__Membrane → mit_prot_a_Membrane__CYC1  (mitochondria)

968. vA50
   mit_prot_a_Membrane__CYC1 → mit_imp_a_Membrane + mit_mixed_CYC1__Membrane  (mitochondria)

969. vA52
   mit_imp_a_Membrane + mit_mixed_DIABLO__Membrane → mit_mixed_a_Membrane__DIABLO  (mitochondria)

970. vA53
   mit_mixed_a_Membrane__DIABLO → mit_imp_a_Membrane + mit_mixed_DIABLO__Membrane  (mitochondria)

971. vA82
   mit_imp_a_Membrane → mit_imp_Membrane  (mitochondria)

972. vA54
   mit_mixed_a_Membrane__DIABLO → mit_imp_a_Membrane + mit_prot_DIABLO  (mitochondria)

973. vA83
   mit_prot_DIABLO → mit_mixed_DIABLO__Membrane  (mitochondria)

974. vA51
   mit_prot_a_Membrane__CYC1 → mit_imp_a_Membrane + mit_prot_CYC1  (mitochondria)

975. vA84
   mit_prot_CYC1 → mit_mixed_CYC1__Membrane  (mitochondria)

976. vA57
   cyt_prot_CYC1 + cyt_prot_i_APAF1 → cyt_prot_CYC1__APAF1  (cytoplasm)

977. vA58
   cyt_prot_CYC1__APAF1 → cyt_prot_CYC1 + cyt_prot_i_APAF1  (cytoplasm)

978. vA59
   cyt_prot_CYC1__APAF1 → cyt_prot_CYC1 + cyt_prot_a_APAF1  (cytoplasm)

979. vR95
   cyt_prot_IGF1R + cyt_prot_IGF1R → cyt_prot_IGF1R__IGF1R  (cytoplasm)

980. vR96
   cyt_prot_IGF1R__IGF1R → cyt_prot_IGF1R + cyt_prot_IGF1R  (cytoplasm)

981. vR97
   cyt_prot_INSR + cyt_prot_INSR → cyt_prot_INSR__INSR  (cytoplasm)

982. vR98
   cyt_prot_INSR__INSR → cyt_prot_INSR + cyt_prot_INSR  (cytoplasm)

983. vP42
   nuc_prot_p_DUSP1 → nuc_prot_DUSP1  (nucleus)

984. vP81
   nuc_prot_p_RPS6KA + nuc_prot_DUSP1 → nuc_prot_p_RPS6KA__DUSP1  (nucleus)

985. vP82
   nuc_prot_p_RPS6KA__DUSP1 → nuc_prot_p_RPS6KA + nuc_prot_DUSP1  (nucleus)

986. vP87
   nuc_prot_p_RPS6KA + nuc_prot_FOS → nuc_prot_FOS__p_RPS6KA  (nucleus)

987. vP88
   nuc_prot_FOS__p_RPS6KA → nuc_prot_p_RPS6KA + nuc_prot_FOS  (nucleus)

988. vP89
   nuc_prot_FOS__p_RPS6KA → nuc_prot_p_RPS6KA + nuc_prot_p_FOS  (nucleus)

989. vP43
   nuc_prot_p_FOS → nuc_prot_FOS  (nucleus)

990. vP93
   nuc_prot_p_FOS + nuc_prot_JUN → nuc_prot_p_FOS__JUN  (nucleus)

991. vP94
   nuc_prot_p_FOS__JUN → nuc_prot_p_FOS + nuc_prot_JUN  (nucleus)

992. vP83
   nuc_prot_p_RPS6KA__DUSP1 → nuc_prot_p_RPS6KA + nuc_prot_p_DUSP1  (nucleus)

993. vP128
   cyt_prot_CTNNB1 → cyt_prot_p_CTNNB1  (cytoplasm)

994. vP131
   cyt_prot_p_CTNNB1 → cyt_prot_CTNNB1  (cytoplasm)

995. vI1
   cyt_prot_IFNGR + cyt_prot_JAK → cyt_prot_IFNGR__JAK  (cytoplasm)

996. vI1r
   cyt_prot_IFNGR__JAK → cyt_prot_IFNGR + cyt_prot_JAK  (cytoplasm)

997. vI46
   cyt_prot_JAK + cyt_prot_IFNG__INFGR → cyt_prot_IFNG__IFNGR__JAK  (cytoplasm)

998. vI3
   cyt_prot_IFNG__IFNGR__JAK + cyt_prot_IFNG__IFNGR__JAK → cyt_prot_IFNG__IFNGR__JAK__IFNGR__JAK  (cytoplasm)

999. vI3r
   cyt_prot_IFNG__IFNGR__JAK__IFNGR__JAK → cyt_prot_IFNG__IFNGR__JAK + cyt_prot_IFNG__IFNGR__JAK  (cytoplasm)

1000. vI46r
   cyt_prot_IFNG__IFNGR__JAK → cyt_prot_JAK + cyt_prot_IFNG__INFGR  (cytoplasm)

1001. vI4
   cyt_prot_IFNG__IFNGR__JAK__IFNGR__JAK → cyt_prot_pY_IFNG__IFNGR__JAK__IFNGR__JAK  (cytoplasm)

1002. vI5
   cyt_prot_pY_IFNG__IFNGR__JAK__IFNGR__JAK + cyt_prot_STAT1 → cyt_prot_pY_IFNG__IFNGR__JAK__IFNGR__JAK__STAT1  (cytoplasm)

1003. vI5r
   cyt_prot_pY_IFNG__IFNGR__JAK__IFNGR__JAK__STAT1 → cyt_prot_pY_IFNG__IFNGR__JAK__IFNGR__JAK + cyt_prot_STAT1  (cytoplasm)

1004. vI15
   cyt_prot_STAT1 + cyt_prot_p_STAT1 → cyt_prot_STAT1__p_STAT1  (cytoplasm)

1005. vI15r
   cyt_prot_STAT1__p_STAT1 → cyt_prot_STAT1 + cyt_prot_p_STAT1  (cytoplasm)

1006. vI30
   cyt_prot_STAT1 + cyt_prot_pY_IFNG__IFNGR__JAK__IFNGR__JAK__SOCS1 → cyt_prot_pY_IFNG__IFNGR__JAK__IFNGR__JAK__SOCS1__STAT1  (cytoplasm)

1007. vI30r
   cyt_prot_pY_IFNG__IFNGR__JAK__IFNGR__JAK__SOCS1__STAT1 → cyt_prot_STAT1 + cyt_prot_pY_IFNG__IFNGR__JAK__IFNGR__JAK__SOCS1  (cytoplasm)

1008. vI35
   cyt_prot_STAT1 + cyt_prot_pY_IFNG__IFNGR__JAK__IFNGR__JAK__PTPN11__SOCS1 → cyt_prot_pY_IFNG__IFNGR__JAK__IFNGR__JAK__PTPN11__SOCS1__STAT1  (cytoplasm)

1009. vI31r
   cyt_prot_pY_IFNG__IFNGR__JAK__IFNGR__JAK__PTPN11__SOCS1__STAT1 → cyt_prot_PTPN11 + cyt_prot_pY_IFNG__IFNGR__JAK__IFNGR__JAK__SOCS1__STAT1  (cytoplasm)

1010. vI9
   cyt_prot_pY_IFNG__IFNGR__JAK__IFNGR__JAK + cyt_prot_PTPN11 → cyt_prot_pY_IFNG__IFNGR__JAK__IFNGR__JAK__PTPN11  (cytoplasm)

1011. vI9r
   cyt_prot_pY_IFNG__IFNGR__JAK__IFNGR__JAK__PTPN11 → cyt_prot_pY_IFNG__IFNGR__JAK__IFNGR__JAK + cyt_prot_PTPN11  (cytoplasm)

1012. vI31
   cyt_prot_PTPN11 + cyt_prot_pY_IFNG__IFNGR__JAK__IFNGR__JAK__SOCS1__STAT1 → cyt_prot_pY_IFNG__IFNGR__JAK__IFNGR__JAK__PTPN11__SOCS1__STAT1  (cytoplasm)

1013. vI32
   cyt_prot_pY_IFNG__IFNGR__JAK__IFNGR__JAK__PTPN11__SOCS1__STAT1 → cyt_prot_IFNG__IFNGR__JAK__IFNGR__JAK + cyt_prot_STAT1 + cyt_prot_PTPN11 + cyt_prot_SOCS1  (cytoplasm)

1014. vI34
   cyt_prot_PTPN11 + cyt_prot_pY_IFNG__IFNGR__JAK__IFNGR__JAK__SOCS1 → cyt_prot_pY_IFNG__IFNGR__JAK__IFNGR__JAK__PTPN11__SOCS1  (cytoplasm)

1015. vI34r
   cyt_prot_pY_IFNG__IFNGR__JAK__IFNGR__JAK__PTPN11__SOCS1 → cyt_prot_PTPN11 + cyt_prot_pY_IFNG__IFNGR__JAK__IFNGR__JAK__SOCS1  (cytoplasm)

1016. vI36
   cyt_prot_pY_IFNG__IFNGR__JAK__IFNGR__JAK__STAT1 + cyt_prot_PTPN11 → cyt_prot_pY_IFNG__IFNGR__JAK__IFNGR__JAK__PTPN11__STAT1  (cytoplasm)

1017. vI36r
   cyt_prot_pY_IFNG__IFNGR__JAK__IFNGR__JAK__PTPN11__STAT1 → cyt_prot_pY_IFNG__IFNGR__JAK__IFNGR__JAK__STAT1 + cyt_prot_PTPN11  (cytoplasm)

1018. vI6
   cyt_prot_pY_IFNG__IFNGR__JAK__IFNGR__JAK__STAT1 → cyt_prot_pY_IFNG__IFNGR__JAK__IFNGR__JAK + cyt_prot_p_STAT1  (cytoplasm)

1019. vI7
   cyt_prot_pY_IFNG__IFNGR__JAK__IFNGR__JAK + cyt_prot_p_STAT1 → cyt_prot_pY_IFNG__IFNGR__JAK__IFNGR__JAK__p_STAT1  (cytoplasm)

1020. vI7r
   cyt_prot_pY_IFNG__IFNGR__JAK__IFNGR__JAK__p_STAT1 → cyt_prot_pY_IFNG__IFNGR__JAK__IFNGR__JAK + cyt_prot_p_STAT1  (cytoplasm)

1021. vI29
   cyt_prot_pY_IFNG__IFNGR__JAK__IFNGR__JAK + cyt_prot_SOCS1 → cyt_prot_pY_IFNG__IFNGR__JAK__IFNGR__JAK__SOCS1  (cytoplasm)

1022. vI29r
   cyt_prot_pY_IFNG__IFNGR__JAK__IFNGR__JAK__SOCS1 → cyt_prot_pY_IFNG__IFNGR__JAK__IFNGR__JAK + cyt_prot_SOCS1  (cytoplasm)

1023. vI42
   cyt_prot_pY_IFNG__IFNGR__JAK__IFNGR__JAK__STAT1 + cyt_prot_SOCS1 → cyt_prot_pY_IFNG__IFNGR__JAK__IFNGR__JAK__SOCS1__STAT1  (cytoplasm)

1024. vI38
   cyt_prot_pY_IFNG__IFNGR__JAK__IFNGR__JAK__SOCS1__STAT1 → cyt_prot_pY_IFNG__IFNGR__JAK__IFNGR__JAK__STAT1 + cyt_prot_SOCS1  (cytoplasm)

1025. vI43
   cyt_prot_pY_IFNG__IFNGR__JAK__IFNGR__JAK__PTPN11 + cyt_prot_SOCS1 → cyt_prot_pY_IFNG__IFNGR__JAK__IFNGR__JAK__PTPN11__SOCS1  (cytoplasm)

1026. vI39
   cyt_prot_pY_IFNG__IFNGR__JAK__IFNGR__JAK__PTPN11__SOCS1 → cyt_prot_pY_IFNG__IFNGR__JAK__IFNGR__JAK__PTPN11 + cyt_prot_SOCS1  (cytoplasm)

1027. vI44
   cyt_prot_SOCS1 + cyt_prot_pY_IFNG__IFNGR__JAK__IFNGR__JAK__PTPN11__STAT1 → cyt_prot_pY_IFNG__IFNGR__JAK__IFNGR__JAK__PTPN11__SOCS1__STAT1  (cytoplasm)

1028. vI33
   cyt_prot_pY_IFNG__IFNGR__JAK__IFNGR__JAK__PTPN11__SOCS1__STAT1 → cyt_prot_SOCS1 + cyt_prot_pY_IFNG__IFNGR__JAK__IFNGR__JAK__PTPN11__STAT1  (cytoplasm)

1029. vI37
   cyt_prot_pY_IFNG__IFNGR__JAK__IFNGR__JAK__PTPN11__STAT1 → cyt_prot_IFNG__IFNGR__JAK__IFNGR__JAK + cyt_prot_STAT1 + cyt_prot_PTPN11  (cytoplasm)

1030. vI35r
   cyt_prot_pY_IFNG__IFNGR__JAK__IFNGR__JAK__PTPN11__SOCS1__STAT1 → cyt_prot_STAT1 + cyt_prot_pY_IFNG__IFNGR__JAK__IFNGR__JAK__PTPN11__SOCS1  (cytoplasm)

1031. vI40
   cyt_prot_pY_IFNG__IFNGR__JAK__IFNGR__JAK__PTPN11__SOCS1 → cyt_prot_IFNG__IFNGR__JAK__IFNGR__JAK + cyt_prot_PTPN11 + cyt_prot_SOCS1  (cytoplasm)

1032. vI43r
   cyt_prot_pY_IFNG__IFNGR__JAK__IFNGR__JAK__PTPN11__SOCS1 → cyt_prot_pY_IFNG__IFNGR__JAK__IFNGR__JAK__PTPN11 + cyt_prot_SOCS1  (cytoplasm)

1033. vI10
   cyt_prot_pY_IFNG__IFNGR__JAK__IFNGR__JAK__PTPN11 → cyt_prot_IFNG__IFNGR__JAK__IFNGR__JAK + cyt_prot_PTPN11  (cytoplasm)

1034. vI44r
   cyt_prot_pY_IFNG__IFNGR__JAK__IFNGR__JAK__PTPN11__SOCS1__STAT1 → cyt_prot_SOCS1 + cyt_prot_pY_IFNG__IFNGR__JAK__IFNGR__JAK__PTPN11__STAT1  (cytoplasm)

1035. vI42r
   cyt_prot_pY_IFNG__IFNGR__JAK__IFNGR__JAK__SOCS1__STAT1 → cyt_prot_pY_IFNG__IFNGR__JAK__IFNGR__JAK__STAT1 + cyt_prot_SOCS1  (cytoplasm)

1036. vI41
   cyt_prot_pY_IFNG__IFNGR__JAK__IFNGR__JAK__SOCS1 → cyt_prot_pY_IFNG__IFNGR__JAK__IFNGR__JAK + cyt_prot_SOCS1  (cytoplasm)

1037. vI8
   cyt_prot_p_STAT1 + cyt_prot_p_STAT1 → cyt_prot_p_STAT1__p_STAT1  (cytoplasm)

1038. vI8r
   cyt_prot_p_STAT1__p_STAT1 → cyt_prot_p_STAT1 + cyt_prot_p_STAT1  (cytoplasm)

1039. vI11
   cyt_prot_p_STAT1 + cyt_prot_PTPN1 → cyt_prot_p_STAT1__PTPN1  (cytoplasm)

1040. vI11r
   cyt_prot_p_STAT1__PTPN1 → cyt_prot_p_STAT1 + cyt_prot_PTPN1  (cytoplasm)

1041. vI13
   cyt_prot_p_STAT1__p_STAT1 + cyt_prot_PTPN1 → cyt_prot_p_STAT1__p_STAT1__PTPN1  (cytoplasm)

1042. vI13r
   cyt_prot_p_STAT1__p_STAT1__PTPN1 → cyt_prot_p_STAT1__p_STAT1 + cyt_prot_PTPN1  (cytoplasm)

1043. vI14
   cyt_prot_p_STAT1__p_STAT1__PTPN1 → cyt_prot_PTPN1 + cyt_prot_STAT1__p_STAT1  (cytoplasm)

1044. vI12
   cyt_prot_p_STAT1__PTPN1 → cyt_prot_STAT1 + cyt_prot_PTPN1  (cytoplasm)

1045. vI17
   nuc_prot_p_STAT1 + nuc_prot_p_STAT1 → nuc_prot_p_STAT1__p_STAT1  (nucleus)

1046. vI17r
   nuc_prot_p_STAT1__p_STAT1 → nuc_prot_p_STAT1 + nuc_prot_p_STAT1  (nucleus)

1047. vI18
   nuc_prot_p_STAT1 + nuc_prot_PTPN2 → nuc_prot_p_STAT1__PTPN2  (nucleus)

1048. vI18r
   nuc_prot_p_STAT1__PTPN2 → nuc_prot_p_STAT1 + nuc_prot_PTPN2  (nucleus)

1049. vI20
   nuc_prot_p_STAT1__p_STAT1 + nuc_prot_PTPN2 → nuc_prot_p_STAT1__p_STAT1__PTPN2  (nucleus)

1050. vI20r
   nuc_prot_p_STAT1__p_STAT1__PTPN2 → nuc_prot_p_STAT1__p_STAT1 + nuc_prot_PTPN2  (nucleus)

1051. vI21
   nuc_prot_p_STAT1__p_STAT1__PTPN2 → nuc_prot_PTPN2 + nuc_prot_STAT1__p_STAT1  (nucleus)

1052. vI22r
   nuc_prot_STAT1__p_STAT1 → nuc_prot_p_STAT1 + nuc_prot_STAT1  (nucleus)

1053. vI22
   nuc_prot_p_STAT1 + nuc_prot_STAT1 → nuc_prot_STAT1__p_STAT1  (nucleus)

1054. vI19
   nuc_prot_p_STAT1__PTPN2 → nuc_prot_PTPN2 + nuc_prot_STAT1  (nucleus)

1055. vGac1
   nuc_gene_i_TP53 → nuc_gene_a_TP53  (default_compartment)

1056. vGin1
   nuc_gene_a_TP53 → nuc_gene_i_TP53  (default_compartment)

1057. vGac2
   nuc_gene_i_MDM2 → nuc_gene_a_MDM2  (default_compartment)

1058. vGin2
   nuc_gene_a_MDM2 → nuc_gene_i_MDM2  (default_compartment)

1059. vGac3
   nuc_gene_i_PPM1D → nuc_gene_a_PPM1D  (default_compartment)

1060. vGin3
   nuc_gene_a_PPM1D → nuc_gene_i_PPM1D  (default_compartment)

1061. vGac4
   nuc_gene_i_ATM → nuc_gene_a_ATM  (default_compartment)

1062. vGin4
   nuc_gene_a_ATM → nuc_gene_i_ATM  (default_compartment)

1063. vGac5
   nuc_gene_i_ATR → nuc_gene_a_ATR  (default_compartment)

1064. vGin5
   nuc_gene_a_ATR → nuc_gene_i_ATR  (default_compartment)

1065. vGac6
   nuc_gene_i_RB1 → nuc_gene_a_RB1  (default_compartment)

1066. vGin6
   nuc_gene_a_RB1 → nuc_gene_i_RB1  (default_compartment)

1067. vGac7
   nuc_gene_i_E2F1 → nuc_gene_a_E2F1  (default_compartment)

1068. vGin7
   nuc_gene_a_E2F1 → nuc_gene_i_E2F1  (default_compartment)

1069. vGac8
   nuc_gene_i_E2F2 → nuc_gene_a_E2F2  (default_compartment)

1070. vGin8
   nuc_gene_a_E2F2 → nuc_gene_i_E2F2  (default_compartment)

1071. vGac9
   nuc_gene_i_E2F3 → nuc_gene_a_E2F3  (default_compartment)

1072. vGin9
   nuc_gene_a_E2F3 → nuc_gene_i_E2F3  (default_compartment)

1073. vGac10
   nuc_gene_i_CCND1 → nuc_gene_a_CCND1  (default_compartment)

1074. vGin10
   nuc_gene_a_CCND1 → nuc_gene_i_CCND1  (default_compartment)

1075. vGac11
   nuc_gene_i_CCND2 → nuc_gene_a_CCND2  (default_compartment)

1076. vGin11
   nuc_gene_a_CCND2 → nuc_gene_i_CCND2  (default_compartment)

1077. vGac12
   nuc_gene_i_CCND3 → nuc_gene_a_CCND3  (default_compartment)

1078. vGin12
   nuc_gene_a_CCND3 → nuc_gene_i_CCND3  (default_compartment)

1079. vGac13
   nuc_gene_i_CCNE1 → nuc_gene_a_CCNE1  (default_compartment)

1080. vGin13
   nuc_gene_a_CCNE1 → nuc_gene_i_CCNE1  (default_compartment)

1081. vGac14
   nuc_gene_i_CCNE2 → nuc_gene_a_CCNE2  (default_compartment)

1082. vGin14
   nuc_gene_a_CCNE2 → nuc_gene_i_CCNE2  (default_compartment)

1083. vGac15
   nuc_gene_i_SKP2 → nuc_gene_a_SKP2  (default_compartment)

1084. vGin15
   nuc_gene_a_SKP2 → nuc_gene_i_SKP2  (default_compartment)

1085. vGac16
   nuc_gene_i_CDC25A → nuc_gene_a_CDC25A  (default_compartment)

1086. vGin16
   nuc_gene_a_CDC25A → nuc_gene_i_CDC25A  (default_compartment)

1087. vGac17
   nuc_gene_i_CDC25B → nuc_gene_a_CDC25B  (default_compartment)

1088. vGin17
   nuc_gene_a_CDC25B → nuc_gene_i_CDC25B  (default_compartment)

1089. vGac18
   nuc_gene_i_CDC25C → nuc_gene_a_CDC25C  (default_compartment)

1090. vGin18
   nuc_gene_a_CDC25C → nuc_gene_i_CDC25C  (default_compartment)

1091. vGac19
   nuc_gene_i_CCNA2 → nuc_gene_a_CCNA2  (default_compartment)

1092. vGin19
   nuc_gene_a_CCNA2 → nuc_gene_i_CCNA2  (default_compartment)

1093. vGac20
   nuc_gene_i_CDKN1B → nuc_gene_a_CDKN1B  (default_compartment)

1094. vGin20
   nuc_gene_a_CDKN1B → nuc_gene_i_CDKN1B  (default_compartment)

1095. vGac21
   nuc_gene_i_CDH1 → nuc_gene_a_CDH1  (default_compartment)

1096. vGin21
   nuc_gene_a_CDH1 → nuc_gene_i_CDH1  (default_compartment)

1097. vGac22
   nuc_gene_i_CCNB1 → nuc_gene_a_CCNB1  (default_compartment)

1098. vGin22
   nuc_gene_a_CCNB1 → nuc_gene_i_CCNB1  (default_compartment)

1099. vGac23
   nuc_gene_i_CDC20 → nuc_gene_a_CDC20  (default_compartment)

1100. vGin23
   nuc_gene_a_CDC20 → nuc_gene_i_CDC20  (default_compartment)

1101. vGac24
   nuc_gene_i_WEE1 → nuc_gene_a_WEE1  (default_compartment)

1102. vGin24
   nuc_gene_a_WEE1 → nuc_gene_i_WEE1  (default_compartment)

1103. vGac25
   nuc_gene_i_CHEK1 → nuc_gene_a_CHEK1  (default_compartment)

1104. vGin25
   nuc_gene_a_CHEK1 → nuc_gene_i_CHEK1  (default_compartment)

1105. vGac26
   nuc_gene_i_CDKN1A → nuc_gene_a_CDKN1A  (default_compartment)

1106. vGin26
   nuc_gene_a_CDKN1A → nuc_gene_i_CDKN1A  (default_compartment)

1107. vGac27
   nuc_gene_i_CDK1 → nuc_gene_a_CDK1  (default_compartment)

1108. vGin27
   nuc_gene_a_CDK1 → nuc_gene_i_CDK1  (default_compartment)

1109. vGac28
   nuc_gene_i_CDK2 → nuc_gene_a_CDK2  (default_compartment)

1110. vGin28
   nuc_gene_a_CDK2 → nuc_gene_i_CDK2  (default_compartment)

1111. vGac29
   nuc_gene_i_CDK4 → nuc_gene_a_CDK4  (default_compartment)

1112. vGin29
   nuc_gene_a_CDK4 → nuc_gene_i_CDK4  (default_compartment)

1113. vGac30
   nuc_gene_i_CDK6 → nuc_gene_a_CDK6  (default_compartment)

1114. vGin30
   nuc_gene_a_CDK6 → nuc_gene_i_CDK6  (default_compartment)

1115. vGac31
   nuc_gene_i_TNFSF10 → nuc_gene_a_TNFSF10  (default_compartment)

1116. vGin31
   nuc_gene_a_TNFSF10 → nuc_gene_i_TNFSF10  (default_compartment)

1117. vGac32
   nuc_gene_i_TNFRSF10A → nuc_gene_a_TNFRSF10A  (default_compartment)

1118. vGin32
   nuc_gene_a_TNFRSF10A → nuc_gene_i_TNFRSF10A  (default_compartment)

1119. vGac33
   nuc_gene_i_TNFRSF10B → nuc_gene_a_TNFRSF10B  (default_compartment)

1120. vGin33
   nuc_gene_a_TNFRSF10B → nuc_gene_i_TNFRSF10B  (default_compartment)

1121. vGac34
   nuc_gene_i_CFLAR → nuc_gene_a_CFLAR  (default_compartment)

1122. vGin34
   nuc_gene_a_CFLAR → nuc_gene_i_CFLAR  (default_compartment)

1123. vGac35
   nuc_gene_i_CASP8 → nuc_gene_a_CASP8  (default_compartment)

1124. vGin35
   nuc_gene_a_CASP8 → nuc_gene_i_CASP8  (default_compartment)

1125. vGac36
   nuc_gene_i_CASP10 → nuc_gene_a_CASP10  (default_compartment)

1126. vGin36
   nuc_gene_a_CASP10 → nuc_gene_i_CASP10  (default_compartment)

1127. vGac37
   nuc_gene_i_BFAR → nuc_gene_a_BFAR  (default_compartment)

1128. vGin37
   nuc_gene_a_BFAR → nuc_gene_i_BFAR  (default_compartment)

1129. vGac38
   nuc_gene_i_CASP3 → nuc_gene_a_CASP3  (default_compartment)

1130. vGin38
   nuc_gene_a_CASP3 → nuc_gene_i_CASP3  (default_compartment)

1131. vGac39
   nuc_gene_i_CASP7 → nuc_gene_a_CASP7  (default_compartment)

1132. vGin39
   nuc_gene_a_CASP7 → nuc_gene_i_CASP7  (default_compartment)

1133. vGac40
   nuc_gene_i_CASP6 → nuc_gene_a_CASP6  (default_compartment)

1134. vGin40
   nuc_gene_a_CASP6 → nuc_gene_i_CASP6  (default_compartment)

1135. vGac41
   nuc_gene_i_XIAP → nuc_gene_a_XIAP  (default_compartment)

1136. vGin41
   nuc_gene_a_XIAP → nuc_gene_i_XIAP  (default_compartment)

1137. vGac42
   nuc_gene_i_PARP1 → nuc_gene_a_PARP1  (default_compartment)

1138. vGin42
   nuc_gene_a_PARP1 → nuc_gene_i_PARP1  (default_compartment)

1139. vGac43
   nuc_gene_i_BID → nuc_gene_a_BID  (default_compartment)

1140. vGin43
   nuc_gene_a_BID → nuc_gene_i_BID  (default_compartment)

1141. vGac44
   nuc_gene_i_BCL2 → nuc_gene_a_BCL2  (default_compartment)

1142. vGin44
   nuc_gene_a_BCL2 → nuc_gene_i_BCL2  (default_compartment)

1143. vGac45
   nuc_gene_i_BCL2L1 → nuc_gene_a_BCL2L1  (default_compartment)

1144. vGin45
   nuc_gene_a_BCL2L1 → nuc_gene_i_BCL2L1  (default_compartment)

1145. vGac46
   nuc_gene_i_MCL1 → nuc_gene_a_MCL1  (default_compartment)

1146. vGin46
   nuc_gene_a_MCL1 → nuc_gene_i_MCL1  (default_compartment)

1147. vGac47
   nuc_gene_i_BAX → nuc_gene_a_BAX  (default_compartment)

1148. vGin47
   nuc_gene_a_BAX → nuc_gene_i_BAX  (default_compartment)

1149. vGac48
   nuc_gene_i_CYCS → nuc_gene_a_CYCS  (default_compartment)

1150. vGin48
   nuc_gene_a_CYCS → nuc_gene_i_CYCS  (default_compartment)

1151. vGac49
   nuc_gene_i_DIABLO → nuc_gene_a_DIABLO  (default_compartment)

1152. vGin49
   nuc_gene_a_DIABLO → nuc_gene_i_DIABLO  (default_compartment)

1153. vGac50
   nuc_gene_i_APAF1 → nuc_gene_a_APAF1  (default_compartment)

1154. vGin50
   nuc_gene_a_APAF1 → nuc_gene_i_APAF1  (default_compartment)

1155. vGac51
   nuc_gene_i_CASP9 → nuc_gene_a_CASP9  (default_compartment)

1156. vGin51
   nuc_gene_a_CASP9 → nuc_gene_i_CASP9  (default_compartment)

1157. vGac52
   nuc_gene_i_BAD → nuc_gene_a_BAD  (default_compartment)

1158. vGin52
   nuc_gene_a_BAD → nuc_gene_i_BAD  (default_compartment)

1159. vGac53
   nuc_gene_i_BBC3 → nuc_gene_a_BBC3  (default_compartment)

1160. vGin53
   nuc_gene_a_BBC3 → nuc_gene_i_BBC3  (default_compartment)

1161. vGac54
   nuc_gene_i_PMAIP1 → nuc_gene_a_PMAIP1  (default_compartment)

1162. vGin54
   nuc_gene_a_PMAIP1 → nuc_gene_i_PMAIP1  (default_compartment)

1163. vGac55
   nuc_gene_i_BCL2L11 → nuc_gene_a_BCL2L11  (default_compartment)

1164. vGin55
   nuc_gene_a_BCL2L11 → nuc_gene_i_BCL2L11  (default_compartment)

1165. vGac56
   nuc_gene_i_EGF → nuc_gene_a_EGF  (default_compartment)

1166. vGin56
   nuc_gene_a_EGF → nuc_gene_i_EGF  (default_compartment)

1167. vGac57
   nuc_gene_i_NRG1 → nuc_gene_a_NRG1  (default_compartment)

1168. vGin57
   nuc_gene_a_NRG1 → nuc_gene_i_NRG1  (default_compartment)

1169. vGac58
   nuc_gene_i_EGFR → nuc_gene_a_EGFR  (default_compartment)

1170. vGin58
   nuc_gene_a_EGFR → nuc_gene_i_EGFR  (default_compartment)

1171. vGac59
   nuc_gene_i_ERBB2 → nuc_gene_a_ERBB2  (default_compartment)

1172. vGin59
   nuc_gene_a_ERBB2 → nuc_gene_i_ERBB2  (default_compartment)

1173. vGac60
   nuc_gene_i_ERBB3 → nuc_gene_a_ERBB3  (default_compartment)

1174. vGin60
   nuc_gene_a_ERBB3 → nuc_gene_i_ERBB3  (default_compartment)

1175. vGac61
   nuc_gene_i_ERBB4 → nuc_gene_a_ERBB4  (default_compartment)

1176. vGin61
   nuc_gene_a_ERBB4 → nuc_gene_i_ERBB4  (default_compartment)

1177. vGac62
   nuc_gene_i_EGFRvIII → nuc_gene_a_EGFRvIII  (default_compartment)

1178. vGin62
   nuc_gene_a_EGFRvIII → nuc_gene_i_EGFRvIII  (default_compartment)

1179. vGac63
   nuc_gene_i_MET → nuc_gene_a_MET  (default_compartment)

1180. vGin63
   nuc_gene_a_MET → nuc_gene_i_MET  (default_compartment)

1181. vGac64
   nuc_gene_i_HGF → nuc_gene_a_HGF  (default_compartment)

1182. vGin64
   nuc_gene_a_HGF → nuc_gene_i_HGF  (default_compartment)

1183. vGac65
   nuc_gene_i_PDGFRA → nuc_gene_a_PDGFRA  (default_compartment)

1184. vGin65
   nuc_gene_a_PDGFRA → nuc_gene_i_PDGFRA  (default_compartment)

1185. vGac66
   nuc_gene_i_PDGFRB → nuc_gene_a_PDGFRB  (default_compartment)

1186. vGin66
   nuc_gene_a_PDGFRB → nuc_gene_i_PDGFRB  (default_compartment)

1187. vGac67
   nuc_gene_i_PDGFB → nuc_gene_a_PDGFB  (default_compartment)

1188. vGin67
   nuc_gene_a_PDGFB → nuc_gene_i_PDGFB  (default_compartment)

1189. vGac68
   nuc_gene_i_SPRY2 → nuc_gene_a_SPRY2  (default_compartment)

1190. vGin68
   nuc_gene_a_SPRY2 → nuc_gene_i_SPRY2  (default_compartment)

1191. vGac69
   nuc_gene_i_CBL → nuc_gene_a_CBL  (default_compartment)

1192. vGin69
   nuc_gene_a_CBL → nuc_gene_i_CBL  (default_compartment)

1193. vGac70
   nuc_gene_i_GRB2 → nuc_gene_a_GRB2  (default_compartment)

1194. vGin70
   nuc_gene_a_GRB2 → nuc_gene_i_GRB2  (default_compartment)

1195. vGac71
   nuc_gene_i_PLCG1 → nuc_gene_a_PLCG1  (default_compartment)

1196. vGin71
   nuc_gene_a_PLCG1 → nuc_gene_i_PLCG1  (default_compartment)

1197. vGac72
   nuc_gene_i_PLCG2 → nuc_gene_a_PLCG2  (default_compartment)

1198. vGin72
   nuc_gene_a_PLCG2 → nuc_gene_i_PLCG2  (default_compartment)

1199. vGac73
   nuc_gene_i_PIK3CA → nuc_gene_a_PIK3CA  (default_compartment)

1200. vGin73
   nuc_gene_a_PIK3CA → nuc_gene_i_PIK3CA  (default_compartment)

1201. vGac74
   nuc_gene_i_PIK3CB → nuc_gene_a_PIK3CB  (default_compartment)

1202. vGin74
   nuc_gene_a_PIK3CB → nuc_gene_i_PIK3CB  (default_compartment)

1203. vGac75
   nuc_gene_i_PIK3CG → nuc_gene_a_PIK3CG  (default_compartment)

1204. vGin75
   nuc_gene_a_PIK3CG → nuc_gene_i_PIK3CG  (default_compartment)

1205. vGac76
   nuc_gene_i_PIK3CD → nuc_gene_a_PIK3CD  (default_compartment)

1206. vGin76
   nuc_gene_a_PIK3CD → nuc_gene_i_PIK3CD  (default_compartment)

1207. vGac77
   nuc_gene_i_PIK3R1 → nuc_gene_a_PIK3R1  (default_compartment)

1208. vGin77
   nuc_gene_a_PIK3R1 → nuc_gene_i_PIK3R1  (default_compartment)

1209. vGac78
   nuc_gene_i_PIK3R2 → nuc_gene_a_PIK3R2  (default_compartment)

1210. vGin78
   nuc_gene_a_PIK3R2 → nuc_gene_i_PIK3R2  (default_compartment)

1211. vGac79
   nuc_gene_i_PIK3R3 → nuc_gene_a_PIK3R3  (default_compartment)

1212. vGin79
   nuc_gene_a_PIK3R3 → nuc_gene_i_PIK3R3  (default_compartment)

1213. vGac80
   nuc_gene_i_PIK3R4 → nuc_gene_a_PIK3R4  (default_compartment)

1214. vGin80
   nuc_gene_a_PIK3R4 → nuc_gene_i_PIK3R4  (default_compartment)

1215. vGac81
   nuc_gene_i_PIK3C2A → nuc_gene_a_PIK3C2A  (default_compartment)

1216. vGin81
   nuc_gene_a_PIK3C2A → nuc_gene_i_PIK3C2A  (default_compartment)

1217. vGac82
   nuc_gene_i_RASGRP1 → nuc_gene_a_RASGRP1  (default_compartment)

1218. vGin82
   nuc_gene_a_RASGRP1 → nuc_gene_i_RASGRP1  (default_compartment)

1219. vGac83
   nuc_gene_i_RASGRP3 → nuc_gene_a_RASGRP3  (default_compartment)

1220. vGin83
   nuc_gene_a_RASGRP3 → nuc_gene_i_RASGRP3  (default_compartment)

1221. vGac84
   nuc_gene_i_NRAS → nuc_gene_a_NRAS  (default_compartment)

1222. vGin84
   nuc_gene_a_NRAS → nuc_gene_i_NRAS  (default_compartment)

1223. vGac85
   nuc_gene_i_KRAS → nuc_gene_a_KRAS  (default_compartment)

1224. vGin85
   nuc_gene_a_KRAS → nuc_gene_i_KRAS  (default_compartment)

1225. vGac86
   nuc_gene_i_HRAS → nuc_gene_a_HRAS  (default_compartment)

1226. vGin86
   nuc_gene_a_HRAS → nuc_gene_i_HRAS  (default_compartment)

1227. vGac87
   nuc_gene_i_NF1 → nuc_gene_a_NF1  (default_compartment)

1228. vGin87
   nuc_gene_a_NF1 → nuc_gene_i_NF1  (default_compartment)

1229. vGac88
   nuc_gene_i_RAF1 → nuc_gene_a_RAF1  (default_compartment)

1230. vGin88
   nuc_gene_a_RAF1 → nuc_gene_i_RAF1  (default_compartment)

1231. vGac89
   nuc_gene_i_BRAF → nuc_gene_a_BRAF  (default_compartment)

1232. vGin89
   nuc_gene_a_BRAF → nuc_gene_i_BRAF  (default_compartment)

1233. vGac90
   nuc_gene_i_MAP2K1 → nuc_gene_a_MAP2K1  (default_compartment)

1234. vGin90
   nuc_gene_a_MAP2K1 → nuc_gene_i_MAP2K1  (default_compartment)

1235. vGac91
   nuc_gene_i_MAP2K2 → nuc_gene_a_MAP2K2  (default_compartment)

1236. vGin91
   nuc_gene_a_MAP2K2 → nuc_gene_i_MAP2K2  (default_compartment)

1237. vGac92
   nuc_gene_i_DUSP6 → nuc_gene_a_DUSP6  (default_compartment)

1238. vGin92
   nuc_gene_a_DUSP6 → nuc_gene_i_DUSP6  (default_compartment)

1239. vGac93
   nuc_gene_i_RPS6KA1 → nuc_gene_a_RPS6KA1  (default_compartment)

1240. vGin93
   nuc_gene_a_RPS6KA1 → nuc_gene_i_RPS6KA1  (default_compartment)

1241. vGac94
   nuc_gene_i_RPS6KA2 → nuc_gene_a_RPS6KA2  (default_compartment)

1242. vGin94
   nuc_gene_a_RPS6KA2 → nuc_gene_i_RPS6KA2  (default_compartment)

1243. vGac95
   nuc_gene_i_RPS6KA3 → nuc_gene_a_RPS6KA3  (default_compartment)

1244. vGin95
   nuc_gene_a_RPS6KA3 → nuc_gene_i_RPS6KA3  (default_compartment)

1245. vGac96
   nuc_gene_i_RPS6KA4 → nuc_gene_a_RPS6KA4  (default_compartment)

1246. vGin96
   nuc_gene_a_RPS6KA4 → nuc_gene_i_RPS6KA4  (default_compartment)

1247. vGac97
   nuc_gene_i_DUSP1 → nuc_gene_a_DUSP1  (default_compartment)

1248. vGin97
   nuc_gene_a_DUSP1 → nuc_gene_i_DUSP1  (default_compartment)

1249. vGac98
   nuc_gene_i_FOS → nuc_gene_a_FOS  (default_compartment)

1250. vGin98
   nuc_gene_a_FOS → nuc_gene_i_FOS  (default_compartment)

1251. vGac99
   nuc_gene_i_JUN → nuc_gene_a_JUN  (default_compartment)

1252. vGin99
   nuc_gene_a_JUN → nuc_gene_i_JUN  (default_compartment)

1253. vGac100
   nuc_gene_i_MYC → nuc_gene_a_MYC  (default_compartment)

1254. vGin100
   nuc_gene_a_MYC → nuc_gene_i_MYC  (default_compartment)

1255. vGac101
   nuc_gene_i_CTNNB1 → nuc_gene_a_CTNNB1  (default_compartment)

1256. vGin101
   nuc_gene_a_CTNNB1 → nuc_gene_i_CTNNB1  (default_compartment)

1257. vGac102
   nuc_gene_i_PTEN → nuc_gene_a_PTEN  (default_compartment)

1258. vGin102
   nuc_gene_a_PTEN → nuc_gene_i_PTEN  (default_compartment)

1259. vGac103
   nuc_gene_i_AKT1 → nuc_gene_a_AKT1  (default_compartment)

1260. vGin103
   nuc_gene_a_AKT1 → nuc_gene_i_AKT1  (default_compartment)

1261. vGac104
   nuc_gene_i_AKT2 → nuc_gene_a_AKT2  (default_compartment)

1262. vGin104
   nuc_gene_a_AKT2 → nuc_gene_i_AKT2  (default_compartment)

1263. vGac105
   nuc_gene_i_PDPK1 → nuc_gene_a_PDPK1  (default_compartment)

1264. vGin105
   nuc_gene_a_PDPK1 → nuc_gene_i_PDPK1  (default_compartment)

1265. vGac106
   nuc_gene_i_RICTOR → nuc_gene_a_RICTOR  (default_compartment)

1266. vGin106
   nuc_gene_a_RICTOR → nuc_gene_i_RICTOR  (default_compartment)

1267. vGac107
   nuc_gene_i_MTOR → nuc_gene_a_MTOR  (default_compartment)

1268. vGin107
   nuc_gene_a_MTOR → nuc_gene_i_MTOR  (default_compartment)

1269. vGac108
   nuc_gene_i_GSK3B → nuc_gene_a_GSK3B  (default_compartment)

1270. vGin108
   nuc_gene_a_GSK3B → nuc_gene_i_GSK3B  (default_compartment)

1271. vGac109
   nuc_gene_i_TSC1 → nuc_gene_a_TSC1  (default_compartment)

1272. vGin109
   nuc_gene_a_TSC1 → nuc_gene_i_TSC1  (default_compartment)

1273. vGac110
   nuc_gene_i_TSC2 → nuc_gene_a_TSC2  (default_compartment)

1274. vGin110
   nuc_gene_a_TSC2 → nuc_gene_i_TSC2  (default_compartment)

1275. vGac111
   nuc_gene_i_PRKCA → nuc_gene_a_PRKCA  (default_compartment)

1276. vGin111
   nuc_gene_a_PRKCA → nuc_gene_i_PRKCA  (default_compartment)

1277. vGac112
   nuc_gene_i_PRKCB → nuc_gene_a_PRKCB  (default_compartment)

1278. vGin112
   nuc_gene_a_PRKCB → nuc_gene_i_PRKCB  (default_compartment)

1279. vGac113
   nuc_gene_i_PRKCG → nuc_gene_a_PRKCG  (default_compartment)

1280. vGin113
   nuc_gene_a_PRKCG → nuc_gene_i_PRKCG  (default_compartment)

1281. vGac114
   nuc_gene_i_PRKCD → nuc_gene_a_PRKCD  (default_compartment)

1282. vGin114
   nuc_gene_a_PRKCD → nuc_gene_i_PRKCD  (default_compartment)

1283. vGac115
   nuc_gene_i_PEBP1 → nuc_gene_a_PEBP1  (default_compartment)

1284. vGin115
   nuc_gene_a_PEBP1 → nuc_gene_i_PEBP1  (default_compartment)

1285. vGac116
   nuc_gene_i_MAPK1 → nuc_gene_a_MAPK1  (default_compartment)

1286. vGin116
   nuc_gene_a_MAPK1 → nuc_gene_i_MAPK1  (default_compartment)

1287. vGac117
   nuc_gene_i_MAPK3 → nuc_gene_a_MAPK3  (default_compartment)

1288. vGin117
   nuc_gene_a_MAPK3 → nuc_gene_i_MAPK3  (default_compartment)

1289. vGac118
   nuc_gene_i_FOXO3 → nuc_gene_a_FOXO3  (default_compartment)

1290. vGin118
   nuc_gene_a_FOXO3 → nuc_gene_i_FOXO3  (default_compartment)

1291. vGac119
   nuc_gene_i_RHEB → nuc_gene_a_RHEB  (default_compartment)

1292. vGin119
   nuc_gene_a_RHEB → nuc_gene_i_RHEB  (default_compartment)

1293. vGac120
   nuc_gene_i_RPTOR → nuc_gene_a_RPTOR  (default_compartment)

1294. vGin120
   nuc_gene_a_RPTOR → nuc_gene_i_RPTOR  (default_compartment)

1295. vGac121
   nuc_gene_i_RPS6KB1 → nuc_gene_a_RPS6KB1  (default_compartment)

1296. vGin121
   nuc_gene_a_RPS6KB1 → nuc_gene_i_RPS6KB1  (default_compartment)

1297. vGac122
   nuc_gene_i_RPS6KB2 → nuc_gene_a_RPS6KB2  (default_compartment)

1298. vGin122
   nuc_gene_a_RPS6KB2 → nuc_gene_i_RPS6KB2  (default_compartment)

1299. vGac123
   nuc_gene_i_EIF4EBP1 → nuc_gene_a_EIF4EBP1  (default_compartment)

1300. vGin123
   nuc_gene_a_EIF4EBP1 → nuc_gene_i_EIF4EBP1  (default_compartment)

1301. vGac124
   nuc_gene_i_SOS1 → nuc_gene_a_SOS1  (default_compartment)

1302. vGin124
   nuc_gene_a_SOS1 → nuc_gene_i_SOS1  (default_compartment)

1303. vGac125
   nuc_gene_i_CDKN2A → nuc_gene_a_CDKN2A  (default_compartment)

1304. vGin125
   nuc_gene_a_CDKN2A → nuc_gene_i_CDKN2A  (default_compartment)

1305. vGac126
   nuc_gene_i_MDM4 → nuc_gene_a_MDM4  (default_compartment)

1306. vGin126
   nuc_gene_a_MDM4 → nuc_gene_i_MDM4  (default_compartment)

1307. vGac127
   nuc_gene_i_FGFR1 → nuc_gene_a_FGFR1  (default_compartment)

1308. vGin127
   nuc_gene_a_FGFR1 → nuc_gene_i_FGFR1  (default_compartment)

1309. vGac128
   nuc_gene_i_FGFR2 → nuc_gene_a_FGFR2  (default_compartment)

1310. vGin128
   nuc_gene_a_FGFR2 → nuc_gene_i_FGFR2  (default_compartment)

1311. vGac129
   nuc_gene_i_FGF1 → nuc_gene_a_FGF1  (default_compartment)

1312. vGin129
   nuc_gene_a_FGF1 → nuc_gene_i_FGF1  (default_compartment)

1313. vGac130
   nuc_gene_i_FGF2 → nuc_gene_a_FGF2  (default_compartment)

1314. vGin130
   nuc_gene_a_FGF2 → nuc_gene_i_FGF2  (default_compartment)

1315. vGac131
   nuc_gene_i_EIF4E → nuc_gene_a_EIF4E  (default_compartment)

1316. vGin131
   nuc_gene_a_EIF4E → nuc_gene_i_EIF4E  (default_compartment)

1317. vGac132
   nuc_gene_i_IRS1 → nuc_gene_a_IRS1  (default_compartment)

1318. vGin132
   nuc_gene_a_IRS1 → nuc_gene_i_IRS1  (default_compartment)

1319. vGac133
   nuc_gene_i_IRS2 → nuc_gene_a_IRS2  (default_compartment)

1320. vGin133
   nuc_gene_a_IRS2 → nuc_gene_i_IRS2  (default_compartment)

1321. vGac134
   nuc_gene_i_IGF1 → nuc_gene_a_IGF1  (default_compartment)

1322. vGin134
   nuc_gene_a_IGF1 → nuc_gene_i_IGF1  (default_compartment)

1323. vGac135
   nuc_gene_i_IGF2 → nuc_gene_a_IGF2  (default_compartment)

1324. vGin135
   nuc_gene_a_IGF2 → nuc_gene_i_IGF2  (default_compartment)

1325. vGac136
   nuc_gene_i_IGF1R → nuc_gene_a_IGF1R  (default_compartment)

1326. vGin136
   nuc_gene_a_IGF1R → nuc_gene_i_IGF1R  (default_compartment)

1327. vGac137
   nuc_gene_i_MSH6 → nuc_gene_a_MSH6  (default_compartment)

1328. vGin137
   nuc_gene_a_MSH6 → nuc_gene_i_MSH6  (default_compartment)

1329. vGac138
   nuc_gene_i_BRCA2 → nuc_gene_a_BRCA2  (default_compartment)

1330. vGin138
   nuc_gene_a_BRCA2 → nuc_gene_i_BRCA2  (default_compartment)

1331. vGac139
   nuc_gene_i_MGMT → nuc_gene_a_MGMT  (default_compartment)

1332. vGin139
   nuc_gene_a_MGMT → nuc_gene_i_MGMT  (default_compartment)

1333. vGac140
   nuc_gene_i_INSR → nuc_gene_a_INSR  (default_compartment)

1334. vGin140
   nuc_gene_a_INSR → nuc_gene_i_INSR  (default_compartment)

1335. vGac141
   nuc_gene_i_INS → nuc_gene_a_INS  (default_compartment)

1336. vGin141
   nuc_gene_a_INS → nuc_gene_i_INS  (default_compartment)

1337. vGac142
   nuc_gene_i_IFNG → nuc_gene_a_IFNG  (default_compartment)

1338. vGin142
   nuc_gene_a_IFNG → nuc_gene_i_IFNG  (default_compartment)

1339. vGac143
   nuc_gene_i_IFNGR2 → nuc_gene_a_IFNGR2  (default_compartment)

1340. vGin143
   nuc_gene_a_IFNGR2 → nuc_gene_i_IFNGR2  (default_compartment)

1341. vGac144
   nuc_gene_i_JAK1 → nuc_gene_a_JAK1  (default_compartment)

1342. vGin144
   nuc_gene_a_JAK1 → nuc_gene_i_JAK1  (default_compartment)

1343. vGac145
   nuc_gene_i_STAT1 → nuc_gene_a_STAT1  (default_compartment)

1344. vGin145
   nuc_gene_a_STAT1 → nuc_gene_i_STAT1  (default_compartment)

1345. vGac146
   nuc_gene_i_PTPN11 → nuc_gene_a_PTPN11  (default_compartment)

1346. vGin146
   nuc_gene_a_PTPN11 → nuc_gene_i_PTPN11  (default_compartment)

1347. vGac147
   nuc_gene_i_PTPN2 → nuc_gene_a_PTPN2  (default_compartment)

1348. vGin147
   nuc_gene_a_PTPN2 → nuc_gene_i_PTPN2  (default_compartment)

1349. vGac148
   nuc_gene_i_PTPN1 → nuc_gene_a_PTPN1  (default_compartment)

1350. vGin148
   nuc_gene_a_PTPN1 → nuc_gene_i_PTPN1  (default_compartment)

1351. vGac149
   nuc_gene_i_SOCS1 → nuc_gene_a_SOCS1  (default_compartment)

1352. vGin149
   nuc_gene_a_SOCS1 → nuc_gene_i_SOCS1  (default_compartment)